Path2Models BMID000000140303: Toluene degradation
Organism: Coxiella burnetii (strain RSA 493 / Nine Mile phase I)
1 reaction and 1 gene.
The model assigns no subsystems; reactions are grouped by the KEGG pathway of their KEGG reaction, so a group may be only a fragment of its pathway. Arrows are two-way because the pipeline did not curate directions.

reaction | equation | compartment | EC | gene rule | PMID
MNXR15357_i: Toluene,NADPH:oxogen oxidoreductase (3-hydroxylating) | H2O + 3-phenylphenol + NADP(+) <-> H(+) + dioxygen + NADPH + toluene | intracellular | 1.14.13.- | tolQ [CBU_1574] | -